One subsystem of AGORA2 Staphylococcus aureus A5937, a genome-scale metabolic model of Staphylococcus aureus A5937, version 2.01: 11 reactions and 3 genes.

1. Cobinamide adenyltransferase, EC 2.5.1.17
   ATP + Cobinamide + H+ <-> Adenosyl cobinamide + triphosphate(5-)  (cytosol)
   MetaNetX MNXR81868

2. Adenosyl cobinamide kinase, EC 2.7.1.156
   Adenosyl cobinamide + ATP -> Adenosyl cobinamide phosphate + ADP + H+  (cytosol)
   MetaNetX MNXR81559

3. Adenosyl cobinamide phosphate guanyltransferase, EC 2.7.1.156
   Adenosyl cobinamide phosphate + GTP + H+ -> Adenosine-GDP-cobinamide + Diphosphate  (cytosol)
   MetaNetX MNXR356

4. Adenosylcobalamin 5-phosphate synthase, EC 3.1.3.73
   Adenosine-GDP-cobinamide + N1-(alpha-D-ribosyl)-5,6-dimethylbenzimidazole -> Adenosylcobalamin + GMP + H+  (cytosol)
   MetaNetX MNXR81563

5. cob(I)alamin adenosyltransferase, EC 2.5.1.17
   ATP + Cob(I)alamin + H+ <-> Adenosylcobalamin + triphosphate(5-)  (cytosol)
   MetaNetX MNXR81874

6. Oxygen Independent coproporphyrinogen-III oxidase, EC 1.3.99.22
   2 S-Adenosyl-L-methionine + Coproporphyrinogen III -> 2 CO2 + 2 5-Deoxyadenosine + 2 L-methionine + Protoporphyrinogen IX  (cytosol)
   MetaNetX MNXR1273

7. alpha-ribazole 5-phosphate phosphatase, EC 3.1.3.-
   N1-(5-Phospho-alpha-D-ribosyl)-5,6-dimethylbenzimidazole + H2O -> phosphate + N1-(alpha-D-ribosyl)-5,6-dimethylbenzimidazole  (cytosol)
   MetaNetX MNXR4671

8. S adenosyl L methionine uroporphyrinogen III C methyltransferase
   S-Adenosyl-L-methionine + Uroporphyrinogen III <-> S-Adenosyl-L-homocysteine + H+ + Precorrin 1  (cytosol)
   Genes: SAFG_RS16000
   MetaNetX MNXR5475

9. S adenosyl L methionine precorrin 1 C methyltransferase
   S-Adenosyl-L-methionine + Precorrin 1 <-> S-Adenosyl-L-homocysteine + dihydrosirohydrochlorin  (cytosol)
   Genes: SAFG_RS16000
   MetaNetX MNXR6043

10. sirohydrochlorin dehydrogenase (NAD), EC 1.3.1.76, 2.1.1.107
   dihydrosirohydrochlorin + NAD+ -> H+ + NADH + sirohydrochlorin  (cytosol)
   Genes: 553565.3.2004_2.peg or 553565.3.349_1.peg
   MetaNetX MNXR69898

11. sirohydrochlorin ferrochelatase, EC 2.1.1.107, 1.3.1.76, 4.99.1.4
   Fe2+ + sirohydrochlorin -> 3 H+ + Siroheme  (cytosol)
   MetaNetX MNXR69900

Subsystem: Vitamin B12 metabolism